mono-trans, poly-cis decaprenyl phosphate biosynthesis in an organism or community that the file does not name
Subsystem of E_rectale_ATCC33656 (cumbof/muODE), a genome-scale metabolic model of an organism or community that the file does not name. It holds 3 reactions and 1 gene.

reaction | equation | compartment | EC | gene rule | PMID
rxn00830_c0: Isopentenyl-diphosphate delta3-delta2-isomerase | Isopentenyldiphosphate <=> DMAPP | cytosol | 5.3.3.2 | - | -
rxn01213_c0: Dimethylallyl-diphosphate:isopentenyl-diphosphate | Isopentenyldiphosphate + DMAPP <=> PPi + H+ + Geranyldiphosphate | cytosol | 2.5.1.1 | NC_012781_1_1960 | -
rxn13773_c0: Isopentenyl phosphate isomerase | Isopentenyl phosphate <=> DMAP | cytosol | 5.3.3.2 | - | -